Peptidoglycan biosynthesis in Cupriavidus necator
Subsystem of Cupriavidus_necator_Comp2GPR (vttresearch/Comp2GPR), a genome-scale metabolic model of Cupriavidus necator. It holds 4 reactions and 3 genes.
The model file names no subsystems; reactions are grouped by the subsystem or pathway that their identifiers have in BiGG, VMH, KEGG or MetaCyc, so a group may be only a fragment of its pathway.

1. UNDECAPRENYL-DIPHOSPHATASE-RXN, EC 3.6.1.27
   H2O + di-trans,octa-cis-undecaprenyl diphosphate -> H+ + di-trans,octa-cis-undecaprenyl phosphate + phosphate  (cytosol)
   Genes: bacA [H16_A2871]

2. PHOSNACMURPENTATRANS-RXN, EC 2.7.8.13
   di-trans,octa-cis-undecaprenyl phosphate + UDP-N-acetyl-α-D-muramoyl-L-alanyl-γ-D-glutamyl-meso-2,6-diaminopimeloyl-D-alanyl-D-alanine -> undecaprenyldiphospho-N-acetylmuramoyl-L-alanyl-γ-D-glutamyl-meso-2,6-diaminopimeloyl-D-alanyl-D-alanine + UMP  (cytosol)
   Genes: mraY [H16_A3276]

3. RXN-8975, EC 2.7.8.13
   di-trans,octa-cis-undecaprenyl phosphate + UDP-N-acetyl-α-D-muramoyl-L-alanyl-γ-D-glutamyl-L-lysyl-D-alanyl-D-alanine -> undecaprenyl-diphospho-N-acetylmuramoyl-L-alanyl-γ-D-glutamyl-L-lysyl- D-alanyl-D-alanine + UMP  (cytosol)
   Genes: mraY [H16_A3276]

4. 6.3.2.10-RXN
   D-alanyl-D-alanine + ATP + UDP-N-acetyl-α-D-muramoyl-L-alanyl-γ-D-glutamyl-L-lysine -> phosphate + ADP + UDP-N-acetyl-α-D-muramoyl-L-alanyl-γ-D-glutamyl-L-lysyl-D-alanyl-D-alanine + H+  (cytosol)
   Genes: murF [H16_A3277]